SRR9220675.asm1 (Gibbons-Lab/2021_microbiome_course_data): Butanoate metabolism
Organism: an organism or community that the file does not name
14 reactions and 8 genes.
The model file names no subsystems; reactions are grouped by the subsystem or pathway that their identifiers have in BiGG, VMH, KEGG or MetaCyc, so a group may be only a fragment of its pathway.

1. Alcohol dehydrogenase (butanol) NADP depnedent (ALCD4y), EC 1.1.1.-, 1.1.1.1, 1.1.1.188, 1.1.1.2, 1.1.1.21
   Butanol + NADP+ => Butanal + H+ + NADPH  (cytosol)
   Genes: k141_15_8

2. Butanol synthase (BTS), EC 1.1.1.-
   Butanal + H+ + NADH <=> 1-Butanol + NAD+  (cytosol)
   Genes: k141_68_59 or k141_79_49

3. Butanol synthase (NADPH) (BTS_nadph), EC 1.1.1.-, 1.1.1.1, 1.1.1.188, 1.1.1.2, 1.1.1.21
   Butanal + H+ + NADPH => 1-Butanol + NADP+  (cytosol)
   Genes: k141_2_35 or k141_68_59

4. 3-HYDROXYBUTYRATE-DEHYDROGENASE-RXN (BDH), EC 1.1.1.30
   (R)-3-Hydroxybutanoate + NAD+ <=> Acetoacetate + H+ + NADH  (cytosol)
   Genes: k141_78_8

5. BNOCA
   Butanoyl-CoA + H+ + NADPH => Butanal + CoA + NADP+  (cytosol)
   Genes: k141_68_59

6. Butyryl-coA reductase (NADH) (BTCOARx), EC 1.2.1.10, 1.2.1.57, 1.2.1.87
   Butanoyl-CoA + H+ + NADH => Butanal + CoA + NAD+  (cytosol)
   Genes: k141_68_59

7. Butyrate kinase (BUTKr), EC 2.7.2.7
   ATP + Butyrate (n-C4:0) <=> ADP + Butanoyl phosphate  (cytosol)

8. Phosphate butyryltransferase (PBUTT), EC 2.3.1.19
   Butanoyl-CoA + Phosphate <=> Butanoyl phosphate + CoA  (cytosol)
   Genes: k141_93_9

9. HCO3 equilibration reaction (HCO3E), EC 4.2.1.1
   CO2 + H2O <=> H+ + Bicarbonate  (cytosol)
   Genes: none (spontaneous)

10. Acetoin dehydrogenase (ACTD), EC 1.1.1.303
   R Acetoin + NAD+ => Diacetyl + H+ + NADH  (cytosol)
   Genes: k141_19_57

11. ACTD_1
   Diacetyl + NADH + H+ => R Acetoin + NAD+  (cytosol)
   Genes: k141_85_10

12. Acetoin dehydrogenase (ACTDa)
   R Acetoin + NADP+ => Diacetyl + H+ + NADPH  (cytosol)
   Genes: k141_19_57

13. SAOR
   Diacetyl + NADH + H+ => S-acetoin + NAD+  (cytosol)
   Genes: k141_85_10

14. ARSR
   R Acetoin <=> S-acetoin  (cytosol)

Genes: k141_19_57, k141_85_10, k141_15_8, k141_78_8, k141_68_59, k141_79_49, k141_2_35, k141_93_9